One subsystem of AGORA2 Acinetobacter baumannii AB 1766 8, a genome-scale metabolic model of Acinetobacter baumannii AB 1766 8, version 2.01: 14 reactions and 8 genes.

1. 1-deoxy-D-xylulose 5-phosphate synthase, EC 4.1.3.37
   Glyceraldehyde 3-phosphate + H+ + Pyruvate → CO2 + 1-deoxy-D-xylulose 5-phosphate  (cytosol)
   Genes: 1221251.3.3458.peg

2. 1-deoxy-D-xylulose reductoisomerase, reversible, EC 1.1.1.267
   1-deoxy-D-xylulose 5-phosphate + H+ + NADPH ⇌ 2-C-methyl-D-erythritol 4-phosphate + NADP+  (cytosol)
   Genes: B747_RS0113875

3. 2-C-methyl-D-erythritol 4-phosphate cytidylyltransferase, EC 2.7.7.60
   2-C-methyl-D-erythritol 4-phosphate + CTP + H+ → 4-(cytidine 5-diphospho)-2-C-methyl-D-erythritol + Diphosphate  (cytosol)
   Genes: B747_RS0110125

4. 4-(cytidine 5-diphospho)-2-C-methyl-D-erythritol kinase, EC 2.7.1.148
   4-(cytidine 5-diphospho)-2-C-methyl-D-erythritol + ATP → 2-phospho-4-(cytidine 5-diphospho)-2-C-methyl-D-erythritol + ADP + H+  (cytosol)
   Genes: B747_RS0118485

5. 2-C-methyl-D-erythritol 2,4-cyclodiphosphate synthase, EC 4.6.1.12
   2-phospho-4-(cytidine 5-diphospho)-2-C-methyl-D-erythritol → 2-C-methyl-D-erythritol 2,4-cyclodiphosphate + CMP  (cytosol)
   Genes: B747_RS0105320

6. 2C-methyl-D-erythritol 2,4 cyclodiphosphate dehydratase, EC 1.17.7.1
   2-C-methyl-D-erythritol 2,4-cyclodiphosphate + NADH → 1-hydroxy-2-methyl-2-(E)-butenyl 4-diphosphate + H2O + NAD+  (cytosol)
   Genes: B747_RS0108985

7. 1-hydroxy-2-methyl-2-(E)-butenyl 4-diphosphate reductase (dmpp), EC 1.17.1.2
   1-hydroxy-2-methyl-2-(E)-butenyl 4-diphosphate + H+ + NADH → Dimethylallyl diphosphate + H2O + NAD+  (cytosol)
   Genes: B747_RS0105780

8. 4-hydroxy-3-methylbut-2-enyl diphosphate reductase (NADP), reversible, EC 1.17.1.2
   1-hydroxy-2-methyl-2-(E)-butenyl 4-diphosphate + H+ + NADPH ⇌ Dimethylallyl diphosphate + H2O + NADP+  (cytosol)
   Genes: B747_RS0105780

9. 1-hydroxy-2-methyl-2-(E)-butenyl 4-diphosphate reductase (ipdp), EC 1.17.1.2
   1-hydroxy-2-methyl-2-(E)-butenyl 4-diphosphate + H+ + NADH → H2O + Isopentenyl diphosphate + NAD+  (cytosol)
   Genes: B747_RS0105780

10. all-trans-Heptaprenyltransferase, EC 2.5.1.90
   all-trans-Heptaprenyl diphosphate + Isopentenyl diphosphate → all-trans-Octaprenyl diphosphate + Diphosphate  (cytosol)

11. trans-hexaprenyltranstransferase, EC 2.5.1.30
   all-trans-Hexaprenyl diphosphate + Isopentenyl diphosphate → all-trans-Heptaprenyl diphosphate + Diphosphate  (cytosol)

12. Hexaprenyl-pyrophosphate-synthase, EC 2.5.1.83
   Farnesyl diphosphate + 3 Isopentenyl diphosphate → all-trans-Hexaprenyl diphosphate + 3 Diphosphate  (cytosol)

13. isopentenyl-diphosphateNAD(P)+ oxidoreductase, EC 1.17.1.2
   1-hydroxy-2-methyl-2-(E)-butenyl 4-diphosphate + H+ + NADPH → H2O + Isopentenyl diphosphate + NADP+  (cytosol)
   Genes: B747_RS0105780

14. solanesyl-diphosphate:4-hydroxybenzoate nonaprenyltransferase
   4-hydroxybenzoate + all-trans-Nonaprenyl diphosphate; solanesyl diphosphate ⇌ Nonaprenyl-4-hydroxybenzoate + Diphosphate  (cytosol)
   Genes: B747_RS0112910

Genes: B747_RS0118485, B747_RS0105780, B747_RS0113875, 1221251.3.3458.peg, B747_RS0108985, B747_RS0105320, B747_RS0110125, B747_RS0112910

Subsystem: Terpenoid backbone biosynthesis